One subsystem of output_orthofinder_from_LF82 (PaulineGHG/aucomana), a genome-scale metabolic model of an organism or community that the file does not name: 3 reactions and 3 genes.

reaction | equation | compartment | EC | gene rule | PMID
Cytidine deaminase | H+ + 2'-deoxycytidine + H2O => 2'-deoxyuridine + ammonium | cytosol | - | UTI89_C2416 | -
Uridine phosphorylase | 2'-deoxyuridine + phosphate <=> 2-deoxy-α-D-ribose 1-phosphate + uracil | cytosol | - | UTI89_C4411 | -
Thymidine phosphorylase | phosphate + thymidine <=> 2-deoxy-α-D-ribose 1-phosphate + thymine | cytosol | - | UTI89_C5153 | -

Subsystem: pyrimidine deoxyribonucleosides degradation